One subsystem of EcanceriGB1 (maureencarey/paradigm), a genome-scale metabolic model of an organism or community that the file does not name: 20 reactions and 23 genes.
The model file names no subsystems; reactions are grouped by the subsystem or pathway that their identifiers have in BiGG, VMH, KEGG or MetaCyc, so a group may be only a fragment of its pathway.

- L-Alanine + ATP + TRNA(Ala) -> L-Alanyl-tRNA(Ala) + AMP + Diphosphate in the cytosol. Alanyl-tRNA synthetase (EC 6.1.1.7), encoded by ECANGB1_702-t39_1-p1. MetaNetX MNXR95701.
- L-Arginine + ATP + TRNA(Arg) -> AMP + L-Arginyl-tRNA(Arg) + Diphosphate in the cytosol. Arginyl-tRNA synthetase (EC 6.1.1.19), encoded by ECANGB1_2458-t39_1-p1. KEGG R03646; MetaNetX MNXR95950.
- L-Aspartate + ATP + TRNA(Asp) -> AMP + L-Aspartyl-tRNA(Asp) + Diphosphate in the cytosol. Aspartyl-tRNA synthetase (EC 6.1.1.23, 6.1.1.12), encoded by ECANGB1_630-t39_1-p1. KEGG R05577; MetaNetX MNXR96101.
- ATP + L-Lysine + TRNA(Lys) -> AMP + L-Lysine-tRNA (Lys) + Diphosphate in the cytosol. Lysyl-tRNA synthetase (EC 6.1.1.6), encoded by ECANGB1_1108-t39_1-p1 or ECANGB1_630-t39_1-p1. KEGG R03658; MetaNetX MNXR101264.
- ATP + TRNA(Val) + L-Valine -> AMP + Diphosphate + L-Valyl-tRNA(Val) in the cytosol. Valyl-tRNA synthetase (EC 6.1.1.9), encoded by ECANGB1_2254-t39_1-p1 or ECANGB1_636-t39_1-p1. KEGG R03665; MetaNetX MNXR105186.
- ATP + L-Phenylalanine + TRNA(Phe) -> AMP + L-Phenylalanyl-tRNA(Phe) + Diphosphate in the cytosol. Phenylalanyl-tRNA synthetase (EC 6.1.1.20), encoded by (ECANGB1_1118-t39_1-p1 and ECANGB1_1647-t39_1-p1) or ECANGB1_1647-t39_1-p1. KEGG R03660; MetaNetX MNXR102634.
- ATP + L-Serine + TRNA(SeCys) -> AMP + Diphosphate + L-Seryl-tRNA(Sec) in the cytosol. Seryl-tRNA synthetase (selenocystein) (EC 6.1.1.11), encoded by ECANGB1_17-t39_1-p1. MetaNetX MNXR104309.
- ATP + L-Cysteine + TRNA(Cys) -> AMP + L-Cysteinyl-tRNA(Cys) + Diphosphate in the cytosol. Cysteinyl-tRNA synthetase (EC 6.1.1.15, 6.1.1.16), encoded by ECANGB1_376-t39_1-p1. KEGG R03650; MetaNetX MNXR97018.
- ATP + L-Leucine + TRNA(Leu) -> AMP + L-Leucyl-tRNA(Leu) + Diphosphate in the cytosol. Leucyl-tRNA synthetase (EC 6.1.1.4), encoded by ECANGB1_636-t39_1-p1. KEGG R03657; MetaNetX MNXR101053.
- ATP + L-Methionine + TRNA(Met) -> AMP + L-Methionyl-tRNA (Met) + Diphosphate in the cytosol. Methionyl-tRNA synthetase (EC 6.1.1.10), encoded by ECANGB1_2128-t39_1-p1 or ECANGB1_903-t39_1-p1. KEGG R03659; MetaNetX MNXR101488.
- ATP + L-Threonine + TRNA(Thr) -> AMP + Diphosphate + L-Threonyl-tRNA(Thr) in the cytosol. Threonyl-tRNA synthetase (EC 6.1.1.3), encoded by ECANGB1_1690-t39_1-p1. KEGG R03663; MetaNetX MNXR104848.
- ATP + TRNA(Trp) + L-Tryptophan -> AMP + Diphosphate + L-Tryptophanyl-tRNA(Trp) in the cytosol. Tryptophanyl-tRNA synthetase (EC 6.1.1.2), encoded by ECANGB1_479-t39_1-p1. KEGG R03664; MetaNetX MNXR104948.
- L-Asparagine + ATP + TRNA Asn C10H17O10PR2 -> AMP + L-Asparaginyl-tRNA(Asn) + Diphosphate in the cytosol. Asparaginyl-tRNA synthetase (EC 6.1.1.22), encoded by ECANGB1_1072-t39_1-p1. KEGG R03648; MetaNetX MNXR96064.
- ATP + L-Glutamine + TRNA(Gln) -> AMP + L-Glutaminyl-tRNA(Gln) + Diphosphate in the cytosol. Glutaminyl-tRNA synthetase (EC 6.1.1.18), encoded by ECANGB1_1222-t39_1-p1 or ECANGB1_705-t39_1-p1. KEGG R03652; MetaNetX MNXR100257.
- ATP + Glycine + TRNA(Gly) -> AMP + Glycyl-tRNA(Gly) + Diphosphate in the cytosol. Glycyl-tRNA synthetase (EC 6.1.1.14), encoded by ECANGB1_2319-t39_1-p1. KEGG R03654; MetaNetX MNXR100365.
- ATP + L-Histidine + TRNA(His) -> AMP + L-Histidyl-tRNA(His) + Diphosphate in the cytosol. Histidyl-tRNA synthetase (EC 6.1.1.21), encoded by ECANGB1_2285-t39_1-p1. KEGG R03655; MetaNetX MNXR100643.
- ATP + L-Isoleucine + TRNA(Ile) -> AMP + L-Isoleucyl-tRNA(Ile) + Diphosphate in the cytosol. Isoleucyl-tRNA synthetase (EC 6.1.1.5), encoded by ECANGB1_2448-t39_1-p1. KEGG R03656; MetaNetX MNXR100820.
- ATP + L-Proline + TRNA(Pro) -> AMP + Diphosphate + L-Prolyl-tRNA(Pro) in the cytosol. Prolyl-tRNA synthetase (EC 6.1.1.15), encoded by ECANGB1_1755-t39_1-p1. KEGG R03661; MetaNetX MNXR103208.
- ATP + L-Serine + TRNA(Ser) -> AMP + Diphosphate + L-Seryl-tRNA(Ser) in the cytosol. Seryl-tRNA synthetase (EC 6.1.1.11), encoded by ECANGB1_17-t39_1-p1 or ECANGB1_2323-t39_1-p1. KEGG R03662; MetaNetX MNXR104350.
- ATP + TRNA(Tyr) + L-Tyrosine -> AMP + Diphosphate + L-Tyrosyl-tRNA(Tyr) in the cytosol. Tyrosyl-tRNA synthetase (EC 6.1.1.1), encoded by ECANGB1_2472-t39_1-p1. KEGG R02918; MetaNetX MNXR105001.

Genes: ECANGB1_702-t39_1-p1, ECANGB1_2458-t39_1-p1, ECANGB1_630-t39_1-p1, ECANGB1_1108-t39_1-p1, ECANGB1_2254-t39_1-p1, ECANGB1_636-t39_1-p1, ECANGB1_1118-t39_1-p1, ECANGB1_1647-t39_1-p1, ECANGB1_17-t39_1-p1, ECANGB1_376-t39_1-p1, ECANGB1_2128-t39_1-p1, ECANGB1_903-t39_1-p1, ECANGB1_1690-t39_1-p1, ECANGB1_479-t39_1-p1, ECANGB1_1072-t39_1-p1, ECANGB1_1222-t39_1-p1, ECANGB1_705-t39_1-p1, ECANGB1_2319-t39_1-p1, ECANGB1_2285-t39_1-p1, ECANGB1_2448-t39_1-p1, ECANGB1_1755-t39_1-p1, ECANGB1_2323-t39_1-p1, ECANGB1_2472-t39_1-p1

Subsystem: tRNA charging